blankName (SysBioChalmers/Yarrowia_Multifactor): Exchange
Organism: Yarrowia lipolytica CLIB122
151 reactions and 1 gene.

reaction | equation | compartment | EC | gene rule | PMID
raffinose invertase | raffinose [extracellular] + 73.4131 prot_Q6C2U0 [cytoplasm] => melibiose [extracellular] + D-fructose [extracellular] | several | - | YALI0F05192g | -
Boundary reactions, extracellular, leaves the system: (1-3)-beta-D-glucan; (R)-lactate; (R)-mevalonate; (S)-lactate; 2-isopropylmalate; carbon dioxide; citrate; glycerol; L-glycine; L-alanine; L-arabinitol; L-asparagine; L-aspartate; L-glutamate; L-lysine; L-serine; L-threonine; myo-inositol; palmitate; stearate; succinate; urea.
Boundary reactions, extracellular, closed by default: (R)-carnitine; (R)-pantothenate; (R,R)-2,3-butanediol; (S)-malate; 1-(sn-glycero-3-phospho)-1D-myo-inositol; 1-acylglycerophosphocholine; 2'-deoxyadenosine; 2'-deoxyguanosine; 2'-deoxyinosine; 2'-deoxyuridine; 2-oxoglutarate; 4-aminobenzoate; 5-aminolevulinate; 5-formyltetrahydrofolic acid; 7,8-diaminononanoate; 8-amino-7-oxononanoate; 9H-xanthine; acetaldehyde; acetate; adenine; adenosine 3',5'-bismonophosphate; adenosine; allantoate; allantoin; trehalose; alpha-D-glucosamine 6-phosphate; bicarbonate; biotin; choline; cytidine; cytosine; D-arabinose; D-fructose; D-galactose; D-galacturonate; D-glucitol; D-mannose; D-ribose; D-xylose; decanoate; deoxycytidine; dTTP; episterol; ergosterol; ethanol; ethanolamine; fecosterol; FMN; folate; formate; fumarate; gamma-aminobutyrate; glutathione disulfide; glutathione; glycolaldehyde; glyoxylate; guanine; guanosine; hexadecanal; hypoxanthine; inosine; iron; isoamyl acetate; isoamylol; L-arabinose; L-arginine; L-cysteine; L-glucitol; L-glutamine; L-histidine; L-homoserine; L-isoleucine; L-leucine; L-methionine; L-phenylalanine; L-proline; L-sorbose; L-tryptophan; L-tyrosine; L-valine; lanosterol; laurate; maltose; nicotinate; NMN; octanoate; ornithine; oxaloacetate; palmitoleate; pectin; potassium_K.H; putrescine; pyridoxine; pyruvate; riboflavin; S-adenosyl-L-methionine; S-methyl-L-methionine; sn-glycero-3-phosphocholine; sodium_Na.H; spermidine; spermine; sucrose; sulphite; taurine; TDP; thiamine; TMP; thymidine; uracil; uridine; xanthosine; xylitol; zymosterol; 14-demethyllanosterol; ergosta-5,7,22,24(28)-tetraen-3beta-ol; butyrate; hexanoate; oleate; myristate; raffinose; melibiose.
Boundary reactions, extracellular, both ways: ammonium; H+_p+1; oxygen; phosphate; sulphate; H2O.
Boundary reactions, extracellular, enters the system: D-glucose.